Model Exported from COBRA Toolbox (linnsandvik/Supplementary-data-Master-thesis): Nucleosides and Nucleotides (part 2 of 7)
Organism: Bacillus subtilis subsp. subtilis str. 168
1742 reactions and 1146 genes.

reaction | equation | compartment | EC | gene rule | PMID
Palmitate:CoA ligase (AMP-forming) | C00080 + C00002 + C00010 + C00249 -> C00013 + C00020 + C00154 | cytoplasm | - | lcfB [BSU10270] or lcfA [BSU28560] or ydaB [BSU04170] or yhfT [BSU10360] or ldeI [BSU18250] or pksJ [BSU17180] | -
hexadecanoyl-ACP:[acyl-carrier-protein] transferase | C00010 + C05764 <-> C00154 + C00229 | cytoplasm | - | fabD [BSU15900] | -
acetyl-CoA:[acyl-carrier-protein] S-acetyltransferase | C00024 + C00229 <-> C00010 + C03939 | cytoplasm | - | (fabHA [BSU11330] and fabF [BSU11340]) or (fabHB [BSU10170] and fabF [BSU11340]) | -
Acyl-[acyl-carrier-protein]:malonyl-[acyl-carrier-protein] | C00080 + C03939 + C01209 -> C00011 + C00229 + C05744 | cytoplasm | - | (fabHA [BSU11330] and fabF [BSU11340]) or (fabHB [BSU10170] and fabF [BSU11340]) | -
(3R)-3-Hydroxybutanoyl-[acyl-carrier protein]:NADP+ oxidoreductase | C00006 + C04618 <-> C00080 + C00005 + C05744 | cytoplasm | - | fabG [BSU15910] or efpI [BSU16870] or ytkK [BSU29420] | -
L-Arginine carboxy-lyase | C00080 + C00062 -> C00011 + C00179 | cytoplasm | - | speA [BSU14630] or yaaO [BSU00270] | -
Agmatine amidinohydrolase | C00001 + C00179 <-> C00086 + C00134 | cytoplasm | - | speB [BSU37490] | -
T00246 | C00134 [extracellular] <-> C00134 [cytoplasm] | several | - | - | -
L-Arginine amidinohydrolase | C00001 + C00062 <-> C00086 + C00077 | cytoplasm | - | argI [BSU40320] | -
L-Ornithine:2-oxo-acid aminotransferase | C00026 + C00077 <-> C00025 + C01165 | cytoplasm | - | rocD [BSU40340] | -
L-glutamate 5-semialdehyde dehydratase (spontaneous) | C01165 -> C00001 + C00080 + C03912 | cytoplasm | - | - | -
UDPglucose pyrophosphohydrolase | C00001 + C00029 -> C00105 + C00103 | cytoplasm | - | yunD [BSU32370] | -
ATP:alpha-D-glucose-1-phosphate adenyltransferase | C00002 + C00103 -> C00013 + C00498 | cytoplasm | - | glgD [BSU30960] and glgC [BSU30970] | -
CDP-diacylglycerol synthetase (n-C16:0) | C00063 + cpd15524 <-> C00013 + cpd15419 | cytoplasm | 2.7.7.41 | cdsA [BSU16540] | -
Phosphatidylserine syntase (n-C16:0) | C00065 + cpd15419 -> C00080 + C00055 + cpd15555 | cytoplasm | 2.7.8.8 | pssA [BSU02270] | -
isohexadecanoyl-lipoteichoic acid synthesis (n=24), linked, unsubstituted | 24 C00513 + cpd15736 <-> 24 C00055 + cpd15754 | cytoplasm | 2.7.8.12 | tagF [BSU35720] | -
isohexadecanoyl-lipoteichoic acid synthesis (n=24), linked, glucose substituted | 24 C00029 + cpd15754 <-> 24 C00015 + cpd15763 | cytoplasm | 2.4.1.52 | tagE [BSU35730] | -
UDP-N-acetylglucosamine-N-acetylmuramyl-(pentapeptide)pyrophosphoryl-undecaprenol N-acetylglucosamine transferase | C00043 + C05897 <-> C00015 + C05898 | cytoplasm | - | murG [BSU15220] | -
UDP-N-acetyl-D-mannosamine:N-acetyl-beta-D- | C01170 + C01289 <-> C00015 + C04881 | cytoplasm | - | tagA [BSU35750] | -
teichuronic acid (n=45), unlinked, GalNAc-GlcA repeated | 45 C00167 + 45 C00203 <-> 45 C00080 + 45 C00015 + 45 C00105 + cpd15634 | cytoplasm | - | tuaH [BSU35540] and tuaG [BSU35550] and tuaF [BSU35560] and tuaE [BSU35570] and tuaC [BSU35590] and tuaB [BSU35600] and tuaAn [BSU35610] | -
2-Oxoglutarate:Thiamin diphosphate 2-oxidoreductase(decarboxylating | C00080 + C00068 + C00026 -> C00011 + C05381 | cytoplasm | - | odhA [BSU19370] | -
3-Carboxy-1-hydroxypropyl-ThPP:lipoamde | C05381 + C15972 <-> C00068 + C16254 | cytoplasm | - | odhA [BSU19370] | -
succinyl-CoA:enzyme N6-(dihydrolipoyl)lysine S-succinyltransferase | C00091 + C15973 <-> C00010 + C16254 | cytoplasm | - | odhB [BSU19360] | -
Acetoacetate:CoA ligase (AMP-forming) | C00080 + C00002 + C00010 + C00164 -> C00013 + C00020 + C00332 | cytoplasm | - | ldeI [BSU18250] | -
CDP-diacylglycerol synthetase (n-C18:0) | C00063 + cpd15526 <-> C00013 + cpd15421 | cytoplasm | 2.7.7.41 | cdsA [BSU16540] | -
Phosphatidylserine syntase (n-C18:0) | C00065 + cpd15421 -> C00080 + C00055 + cpd15557 | cytoplasm | 2.7.8.8 | pssA [BSU02270] | -
Phosphoenolpyruvate:UDP-N-acetyl-D-glucosamine | C00074 + C00043 <-> C00009 + C00080 + C04631 | cytoplasm | - | murAA [BSU36760] or murAB [BSU37100] | -
L-Arogenate hydro-lyase (decarboxylating) | C00080 + C00826 -> C00001 + C00011 + C00079 | cytoplasm | - | - | -
Acetamide amidohydrolase | C00001 + C06244 -> C00014 + C00033 | cytoplasm | - | mtnU [BSU13570] | -
N2-Acetyl-L-ornithine amidohydrolase | C00001 + C00437 <-> C00033 + C00077 | cytoplasm | - | yodQ [BSU19710] or thiQ [BSU15350] or sndC [BSU10070] | -
Acetaldehyde:NAD+ oxidoreductase | C00001 + C00003 + C00084 <-> 2 C00080 + C00004 + C00033 | cytoplasm | - | vdhT [BSU07350] or ywdH [BSU37960] or dhaS [BSU19310] or aldY [BSU38830] or aldX [BSU39860] | -
Butanoyl-CoA:acetate CoA-transferase | C00033 + C00136 <-> C00024 + C00246 | cytoplasm | - | yodR [BSU19720] and yodS [BSU19730] | -
Citrate oxaloacetate-lyase ((pro-3S)-CH2COO- -> acetyl-CoA) | C00001 + C00024 + C00036 -> C00080 + C00010 + C00158 | cytoplasm | - | citZ [BSU29140] or citA [BSU09440] | -
citrate hydro-lyase | C00158 <-> C00001 + C00417 | cytoplasm | - | citB [BSU18000] | -
L-Aspartic acid:oxygen oxidoreductase (deaminating) | C00001 + C00007 + C00049 -> C00014 + C00027 + C00036 | cytoplasm | - | nadB [BSU27870] | -
Glutathione:hydrogen-peroxide oxidoreductase | C00027 + 2 C00051 -> 2 C00001 + C00127 | cytoplasm | - | bsaA [BSU21900] | -
arsenate reductase | 2 C00080 + 2 C00051 + cpd01048 <-> C00001 + C00127 + C06697 | cytoplasm | - | spxA [BSU11500] or mgsR [BSU24770] or arsC [BSU25780] or yusI [BSU32810] | -
arsenite transporter via uniport | C06697 [cytoplasm] <-> C06697 [extracellular] | several | - | arsB [BSU25790] or ywrK [BSU36030] or arsF [BSU05340] | -
GTP 7,8-8,9-dihydrolase (pyrophosphate-forming) | 3 C00001 + C00044 -> C00013 + C00080 + C00058 + C01304 | cytoplasm | - | ribBA [BSU23260] | -
2,5-Diamino-6-hydroxy-4-(5-phosphoribosylamino)-pyrimidine | C00001 + C00080 + C01304 -> C00014 + C01268 | cytoplasm | - | ribD [BSU23280] | -
5-amino-6-(5-phosphoribitylamino)uracil:NADP+ 1'-oxidoreductase | C00006 + C04454 <-> C00080 + C00005 + C01268 | cytoplasm | - | ribD [BSU23280] | -
(S)-Lactate:NAD+ oxidoreductase | C00003 + C00186 <-> C00080 + C00022 + C00004 | cytoplasm | - | lctE [BSU03050] | -
L-1-Pyrroline-5-carboxylate:NAD+ oxidoreductase | 2 C00001 + C00003 + C03912 <-> C00080 + C00025 + C00004 | cytoplasm | - | putC [BSU03210] or rocA [BSU37780] | -
Ethanol:NAD+ oxidoreductase | C00003 + C00469 <-> C00080 + C00004 + C00084 | cytoplasm | - | yogA [BSU18430] or adhB [BSU26970] or yhfP [BSU10320] or adhA [BSU27010] | -
(S)-Lactate acetaldehyde-lyase | C00186 <-> C00058 + C00084 | cytoplasm | - | - | -
2-Deoxy-D-ribose-5-phosphate acetaldehyde-lyase | C00673 <-> C00084 + C00118 | cytoplasm | - | deoC [BSU39420] | -
D-Tagatose 1,6-bisphosphate triosephosphate lyase | C03785 <-> C00111 + C00118 | cytoplasm | - | - | -
1,6-Diphosphofructose aldolase | C05378 <-> C00111 + C00118 | cytoplasm | - | fbaA [BSU37120] | -
Sedoheptulose-7-phosphate:D-glyceraldehyde-3-phosphate | C00118 + C05382 <-> C00117 + C00231 | cytoplasm | - | tktA [BSU17890] | -
ATP:D-ribose-5-phosphate pyrophosphotransferase | C00002 + C00117 -> C00020 + C00119 | cytoplasm | - | prs [BSU00510] | -
1-(5-Phospho-D-ribosyl)-ATP:pyrophosphate phosphoribosyl-transferase | C00002 + C00119 -> C00013 + C02739 | cytoplasm | - | hisG [BSU34920] and hisZ [BSU34930] | -
Phosphoribosyl-ATP pyrophosphohydrolase | C00001 + C02739 -> C00013 + C02741 | cytoplasm | - | hisIE [BSU34860] | -
1-(5-phospho-D-ribosyl)-AMP 1,6-hydrolase | C00001 + C02741 <-> C04896 | cytoplasm | - | hisIE [BSU34860] | -
N-(5'-Phospho-D-ribosylformimino)-5-amino-1- | C04896 <-> C04916 | cytoplasm | - | hisA [BSU34880] | -
Imidazole-glycerol-3-phosphate synthase | C00064 + C04916 -> C00080 + C00025 + C04666 + C04677 | cytoplasm | - | hisF [BSU34870] and hisH [BSU34890] | -
1-(5'-Phosphoribosyl)-5-amino-4-(N-succinocarboxamide)-imidazole | C04823 <-> C00122 + C04677 | cytoplasm | - | purB [BSU06440] | -
10-Formyltetrahydrofolate:5'-phosphoribosyl-5-amino-4- | C00234 + C04677 <-> C00101 + C04734 | cytoplasm | - | purH [BSU06520] | -
IMP 1,2-hydrolase (decyclizing) | C00001 + C00130 <-> C04734 | cytoplasm | - | purH [BSU06520] | -
5,6,7,8-Tetrahydrofolate:NADP+ oxidoreductase | C00006 + C00101 <-> C00080 + C00005 + C00415 | cytoplasm | - | dfrA [BSU21810] | -
Dihydrofolate:NADP+ oxidoreductase | C00006 + C00415 <-> C00080 + C00005 + C00504 | cytoplasm | - | dfrA [BSU21810] | -
FOLt | C00080 [extracellular] + C00504 [extracellular] <-> C00080 [cytoplasm] + C00504 [cytoplasm] | several | - | - | -
salicylate,NADH:oxygen oxidoreductase (1-hydroxylating, | 2 C00080 + C00007 + C00004 + C00805 -> C00001 + C00011 + C00003 + C00090 | cytoplasm | - | flvM [BSU07230] | -
GTP 7,8-8,9-dihydrolase | C00001 + C00044 -> C05922 | cytoplasm | - | folEA [BSU22780] or folEB [BSU03340] | -
Formamidopyrimidine nucleoside triphosphate 7,8-8,9-dihydrolase | C00001 + C05922 -> C00058 + C05923 | cytoplasm | - | folEA [BSU22780] or folEB [BSU03340] | -
GTP 7,8-8,9-dihydrolase | C05923 -> C06148 | cytoplasm | - | folEA [BSU22780] or folEB [BSU03340] | -
2-Amino-4-hydroxy-6-(erythro-1,2,3-trihydroxypropyl) | C06148 -> C00001 + C04895 | cytoplasm | - | folEA [BSU22780] or folEB [BSU03340] | -
2-Amino-4-hydroxy-6-(erythro-1,2,3-trihydroxypropyl) | C04895 <-> C00536 + C03684 | cytoplasm | - | queD [BSU13730] | -
dGTP triphosphohydrolase | C00001 + C00286 <-> C00080 + C00330 + C00536 | cytoplasm | - | ywfO [BSU37600] or ydhJ [BSU05780] | -
ATP:deoxyguanosine 5'-phosphotransferase | C00002 + C00330 -> C00008 + C00362 | cytoplasm | - | dck [BSU00140] or dgk [BSU00150] | -
2'-Deoxyguanosine 5'-monophosphate phosphohydrolase | C00001 + C00362 -> C00009 + C00080 + C00330 | cytoplasm | - | yfkN [BSU07840] or pynN [BSU07330] | -
Deoxyguanosine:orthophosphate ribosyltransferase | C00009 + C00080 + C00330 <-> C00242 + C00672 | cytoplasm | - | pupG [BSU23490] or deoD [BSU19630] | -
Thymidine:orthophosphate deoxyribosyltransferase | C00009 + C00080 + C00214 <-> C00672 + C00178 | cytoplasm | - | - | -
deoxyuridine:orthophosphate 2-deoxy-D-ribosyltransferase | C00009 + C00080 + C00526 <-> C00106 + C00672 | cytoplasm | - | pupG [BSU23490] or deoD [BSU19630] | -
Deoxyadenosine:orthophosphate ribosyltransferase | C00009 + C00080 + C00559 <-> C00147 + C00672 | cytoplasm | - | pupG [BSU23490] or deoD [BSU19630] | -
Deoxyinosine:orthophosphate ribosyltransferase | C00009 + C00080 + C05512 <-> C00262 + C00672 | cytoplasm | - | pupG [BSU23490] or deoD [BSU19630] | -
2-Deoxy-D-ribose 1-phosphate 1,5-phosphomutase | C00672 <-> C00673 | cytoplasm | - | deoB [BSU23500] | -
Xanthine:NAD+ oxidoreductase | C00001 + C00003 + C00262 <-> C00080 + C00004 + C00385 | cytoplasm | - | pucE [BSU32470] and pucD [BSU32480] and pucC [BSU32490] and pucA [BSU32510] and pucB [BSU32500] | -
hydrogen-sulfide:NADP+ oxidoreductase | 4 C00080 + 3 C00005 + C11481 -> 3 C00001 + 3 C00006 + C00283 | cytoplasm | - | cysI [BSU33430] and cysJ [BSU33440] | -
L-Asparagine amidohydrolase | C00001 + C00152 -> C00014 + C00049 | cytoplasm | - | ansA [BSU23580] or ansZ [BSU02690] | -
L-aspartate oxidase | C00007 + C00049 -> C00080 + C00027 + C05840 | cytoplasm | - | nadB [BSU27870] | -
Urate:oxygen oxidoreductase | C00001 + C00007 + C00366 <-> C00027 + C11821 | cytoplasm | - | pucL [BSU32450] | -
rxn04132 | C00001 + C11821 -> C00011 + C02348 | cytoplasm | - | - | -
rxn04133 | C00001 + C11821 -> C00011 + C02350 | cytoplasm | - | - | -
(S)(+)-Allantoin amidohydrolase | C00001 + C02350 <-> C00080 + C00499 | cytoplasm | - | pucH [BSU32410] | -
allantoate amidinohydrolase (decarboxylating) | C00001 + 2 C00080 + C00499 -> C00011 + C00014 + C02091 | cytoplasm | - | pucF [BSU32530] | -
Chorismate pyruvate-lyase (amino-accepting) | C00014 + C00251 -> C00001 + C00080 + C00022 + C00108 | cytoplasm | - | trpE [BSU22680] and pabA [BSU00750] | -
N-(5-Phospho-D-ribosyl)anthranilate:pyrophosphate | C00119 + C00108 -> C00013 + C04302 | cytoplasm | - | trpD [BSU22670] | -
N-(5-Phospho-beta-D-ribosyl)anthranilate ketol-isomerase | C04302 <-> C01302 | cytoplasm | - | trpF [BSU22650] | -
1-(2-Carboxyphenylamino)-1-deoxy-D-ribulose-5-phosphate | C00080 + C01302 -> C00001 + C00011 + C03506 | cytoplasm | - | trpC [BSU22660] | -
glutathione hydralase (periplasmic) | C00001 + C00051 <-> C00025 + C01419 | cytoplasm | - | ggt [BSU18410] or yqjE [BSU23910] or pepT [BSU38920] | -
membrane alanyl aminopeptidase | C00001 + C01419 <-> C00037 + C00097 | cytoplasm | - | pepA [BSU32050] | -
5,10-Methylenetetrahydrofolate:glycine hydroxymethyltransferase | C00001 + C00037 + C00143 <-> C00065 + C00101 | cytoplasm | - | glyA [BSU36900] | -
L-serine ammonia-lyase | C00065 -> C00014 + C00022 | cytoplasm | - | sdaAB [BSU15850] and sdaAA [BSU15860] | -
L-leucine:NAD+ oxidoreductase(deaminating) | C00001 + C00003 + C00123 <-> C00080 + C00014 + C00004 + C00233 | cytoplasm | - | bcd [BSU24080] | -
rxn07432 | C00080 + C00068 + C00233 -> C00011 + C15974 | cytoplasm | - | bkdAB [BSU24040] and bkdAA [BSU24050] | -
rxn07433 | C15972 + C15974 <-> C00068 + C15975 | cytoplasm | - | bkdAB [BSU24040] and bkdAA [BSU24050] | -
(S)-2-Aceto-2-hydroxybutanoate pyruvate-lyase (carboxylating) | C05125 + C00109 <-> C00068 + C06006 | cytoplasm | - | ilvH [BSU28300] and ilvB [BSU28310] | -
rxn07430 | C00080 + C00068 + C00141 -> C00011 + C15976 | cytoplasm | - | bkdAB [BSU24040] and bkdAA [BSU24050] | -
rxn07431 | C15972 + C15976 <-> C00068 + C15977 | cytoplasm | - | bkdAB [BSU24040] and bkdAA [BSU24050] | -
2-methylpropanoyl-CoA:enzyme N6-(dihydrolipoyl)lysine | C00630 + C15973 <-> C00010 + C15977 | cytoplasm | - | bkdB [BSU24030] | -
malonyl-ACP:[acyl-carrier-protein] transferase | C00229 + C00083 <-> C00010 + C01209 | cytoplasm | - | fabD [BSU15900] | -
(S)-2-methylbutanoyl-CoA:enzyme N6-(dihydrolipoyl)lysine | C15973 + C15980 <-> C00010 + C15979 | cytoplasm | - | bkdB [BSU24030] | -
6-Carboxyhyxanoate:CoA ligase (AMP-forming) | C00080 + C00002 + C00010 + C02656 -> C00013 + C00020 + C01063 | cytoplasm | - | bioW [BSU30240] | -
6-Carboxyhexanoyl-CoA:L-alanine C-carboxyhexanoyltransferase | C00080 + C00041 + C01063 -> C00011 + C00010 + C01092 | cytoplasm | - | bioFC [BSU30220] | -
S-Adenosyl-L-methionine:8-amino-7-oxononanoate aminotransferase | C00019 + C01092 <-> C01037 + C04425 | cytoplasm | - | bioK [BSU30230] | -
Octanoyl-CoA:acetyl-CoA C-acyltransferase | C00024 + C01944 <-> C00010 + C05265 | cytoplasm | - | fadA [BSU32830] or yhfS [BSU10350] or mmgA [BSU24170] | -
(S)-Hydroxydecanoyl-CoA:NAD+ oxidoreductase | C00003 + C05264 <-> C00080 + C00004 + C05265 | cytoplasm | - | fadN [BSU32840] | -
D-Glucitol:NAD+ 2-oxidoreductase | C00003 + C00794 <-> C00080 + C00004 + C00095 | cytoplasm | - | gutB [BSU06150] | -
alpha-D-Glucose aldose-ketose-isomerase | C00267 <-> C00095 | cytoplasm | - | xylA [BSU17600] | -
Raffinose fructohydrolase | C00001 + C00492 <-> C00095 + C05402 | cytoplasm | - | sacA [BSU38040] | -
Sucrose 6-phosphate fructohydrolase | C00001 + C16688 <-> C00095 + C00668 | cytoplasm | - | sacA [BSU38040] | -
alpha,alpha-Trehalose-6-phosphate phosphoglucohydrolase | C00001 + C00689 <-> C00267 + C00668 | cytoplasm | - | treA [BSU07810] | -
Maltose-6'-phosphate 6-phosphoglucohydrolase | C00001 + C02995 <-> C00267 + C00668 | cytoplasm | - | malA [BSU08180] | -
6-Phospho-beta-D-glucosyl-(1,4)-D-gluxose glucohydrolase | C00001 + C04534 <-> C00267 + C00668 | cytoplasm | - | licH [BSU38560] or bglA [BSU40110] | -
alpha-D-Glucose 1-phosphate 1,6-phosphomutase | C00103 <-> C00668 | cytoplasm | - | glmM [BSU01770] | -
alpha-D-Glucose 6-phosphate ketol-isomerase | C00668 <-> C01172 | cytoplasm | - | pgi [BSU31350] | -
beta-D-Glucose 1-phosphate 1,6-phosphomutase | C00663 <-> C01172 | cytoplasm | - | mdxM [BSU34550] | -
beta-D-Glucose-6-phosphate:NADP+ 1-oxoreductase | C00006 + C01172 <-> C00080 + C00005 + C01236 | cytoplasm | - | zwf [BSU23850] | -
6-Phospho-D-glucono-1,5-lactone lactonohydrolase | C00001 + C01236 <-> C00080 + C00345 | cytoplasm | - | pgl [BSU13010] | -
6-Phospho-D-gluconate:NADP+ 2-oxidoreductase (decarboxylating) | C00006 + C00345 -> C00011 + C00005 + C00199 | cytoplasm | - | gndA [BSU23860] or gntZ [BSU40080] or yqeC [BSU25730] | -
D-Ribose-5-phosphate ketol-isomerase | C00117 <-> C00199 | cytoplasm | - | rpiB [BSU36920] | -
D-Ribulose-5-phosphate 3-epimerase | C00199 <-> C00231 | cytoplasm | - | rpe [BSU15790] | -
L-ribulose-5-phosphate 4-epimerase | C01101 <-> C00231 | cytoplasm | - | araD [BSU28780] | -
3,4-Dihydroxy-2-butanone 4-phosphate synthase | C00199 -> C00080 + C00058 + C15556 | cytoplasm | - | ribBA [BSU23260] | -
6,7-Dimethyl-8-(1-D-ribityl)lumazine:6,7-dimethyl-8-(1-D-ribityl) | C04732 + C15556 <-> 2 C00001 + C00009 + C00080 + C04332 | cytoplasm | - | ribH [BSU23250] | -
6,7-Dimethyl-8-(1-D-ribityl)lumazine:6,7-dimethyl-8-(1-D-ribityl) | 2 C04332 -> C00255 + C04732 | cytoplasm | - | ribE [BSU23270] or ypzK [BSU23240] | -
ATP:riboflavin 5'-phosphotransferase | C00255 + C00002 -> C00008 + C00061 | cytoplasm | - | ribC [BSU16670] or ribR [BSU29300] | -
ATP:FMN adenylyltransferase | C00002 + C00061 -> C00013 + C00016 | cytoplasm | - | ribC [BSU16670] | -
Succinate:(acceptor) oxidoreductase | C00016 + C00042 <-> C00122 + C01352 | cytoplasm | - | sdhB [BSU28430] and sdhA [BSU28440] and sdhC [BSU28450] | -
L-proline:(acceptor) oxidoreductase | C00016 + C00148 <-> C01352 + C03912 | cytoplasm | - | putM [BSU32850] | -
2-Methylbutanoyl-CoA:(acceptor) oxidoreductase | C00016 + C15980 <-> C01352 + C03345 | cytoplasm | - | - | -
(2S,3S)-3-Hydroxy-2-methylbutanoyl-CoA hydro-liase | C04405 <-> C00001 + C03345 | cytoplasm | - | fadB [BSU28540] or pksH [BSU17160] or yhaR [BSU09880] | -
N-Formyl-L-glutamate amidohydrolase | C00001 + C01045 <-> C00025 + C00058 | cytoplasm | - | defB [BSU14560] or defA [BSU15720] | -
N-Formyl-L-aspartate amidohydrolase | C00001 + C01044 <-> C00049 + C00058 | cytoplasm | - | defB [BSU14560] or defA [BSU15720] | -
N-Formyl-L-methionine amidohydrolase | C00001 + C03145 <-> C00073 + C00058 | cytoplasm | - | defA [BSU15720] or defB [BSU14560] | -
Formate:tetrahydrofolate ligase (ADP-forming) | C00002 + C00058 + C00101 -> C00009 + C00008 + C00234 | cytoplasm | - | folD [BSU24310] | -
10-Formyltetrahydrofolate amidohydrolase | C00001 + C00234 -> C00080 + C00058 + C00101 | cytoplasm | - | purU [BSU13110] | -
glycinamide ribonucleotide transformylase | C00002 + C00058 + C03838 -> C00009 + C00080 + C00008 + C04376 | cytoplasm | - | purT [BSU02230] | -
10-Formyltetrahydrofolate:5'-phosphoribosylglycinamide | C00234 + C03838 <-> C00080 + C00101 + C04376 | cytoplasm | - | purN [BSU06510] | -
5'-Phosphoribosylformylglycinamide:L-glutamine amido-ligase | C00001 + C00064 + C00002 + C04376 -> C00009 + C00080 + C00025 + C00008 + C04640 | cytoplasm | - | purS [BSU06460] and purQ [BSU06470] and purL [BSU06480] | -
2-(Formamido)-N1-(5-phosphoribosyl)acetamidine cyclo-ligase | C00002 + C04640 -> C00009 + C00080 + C00008 + C03373 | cytoplasm | - | purM [BSU06500] | -
NCAIR synthetase and NCAIR mutase | C00002 + C00288 + C03373 -> C00009 + C00080 + C00008 + C04751 | cytoplasm | - | purE [BSU06420] and purK [BSU06430] | -
1-(5-Phosphoribosyl)-5-amino-4-carboxyimidazole:L-aspartate ligase | C00002 + C00049 + C04751 -> C00009 + 2 C00080 + C00008 + C04823 | cytoplasm | - | purC [BSU06450] | -
Orotidine-5'-phosphate carboxy-lyase | C00080 + C01103 -> C00011 + C00105 | cytoplasm | - | pyrF [BSU15550] | -
Uridine 5'-monophosphate phosphohydrolase | C00001 + C00105 -> C00009 + C00080 + C00299 | cytoplasm | - | yfkN [BSU07840] or pynN [BSU07330] | -
Glycerol:NAD+ oxidoreductase | C00003 + C00116 <-> C00080 + C00004 + C00577 | cytoplasm | - | yogA [BSU18430] or adhB [BSU26970] or yhfP [BSU10320] or adhA [BSU27010] | -
D-Glyceraldehyde:NAD+ oxidoreductase | C00001 + C00003 + C00577 <-> 2 C00080 + C00004 + C00258 | cytoplasm | - | vdhT [BSU07350] or ywdH [BSU37960] or dhaS [BSU19310] or aldY [BSU38830] or aldX [BSU39860] | -
D-Glycerate:NADP+ 2-oxidoreductase | C00003 + C00258 <-> C00080 + C00004 + C00168 | cytoplasm | - | yoaD [BSU18560] | -
IMP:NAD+ oxidoreductase | C00001 + C00003 + C00130 <-> C00080 + C00004 + C00655 | cytoplasm | - | guaB [BSU00090] | -
NADH:guanosine-5'-phosphate oxidoreductase(deaminating) | 2 C00080 + C00005 + C00144 -> C00014 + C00006 + C00130 | cytoplasm | - | guaC [BSU32130] | -
IMP:L-aspartate ligase (GDP-forming) | C00044 + C00049 + C00130 -> C00009 + 2 C00080 + C00035 + C03794 | cytoplasm | - | purA [BSU40420] | -
ATP:nucleoside-diphosphate phosphatransferase | C00002 + C00035 -> C00008 + C00044 | cytoplasm | - | ndk [BSU22730] | -
ATP:GTP 3'-pyrophosphotransferase | C00002 + C00044 -> C00020 + C04494 | cytoplasm | - | relP [BSU11600] or rsh [BSU27600] | -
GTP:cytidine 5'-phosphotransferase | C00044 + C00475 -> C00035 + C00055 | cytoplasm | - | udk [BSU27330] | -
Ribonucleotide reductase: GDP | C00035 + C00342 -> C00001 + C00361 + C00343 | cytoplasm | - | (nrdE [BSU17380] and nrdF [BSU17390] and nrdI [BSU17370]) or (nrdE [BSU17380] and nrdF [BSU17390] and nrdFB [BSU20040] and nrdEB [BSU20060] and nrdI [BSU17370]) | -
UTP:ammonia ligase(ADP-forming) | C00001 + C00064 + C00002 + C00075 -> C00009 + 2 C00080 + C00025 + C00008 + C00063 | cytoplasm | - | pyrG [BSU37150] | -
mRNA synthesis | 0.7706 C00002 + 0.6331 C00075 + 0.9496 C00044 + 0.5853 C00063 -> 2.9386 C00013 + cpd11462 | cytoplasm | - | rpoA [BSU01430] and rpoB [BSU01070] and rpoC [BSU01080] and sigA [BSU25200] and cca [BSU22450] and trmL [BSU08930] and rnc [BSU15930] and rnpA [BSU41050] and trmD [BSU16030] and mnmA [BSU27500] and walR [BSU40410] and walK [BSU40400] and asiMA [BSU09510] and nusA [BSU16600] and rpoZ [BSU15690] | -
Heme O synthase | C00001 + C00032 + C00448 <-> C00013 + C15672 | cytoplasm | 2.5.1.- | ctaO [BSU12080] or ctaB [BSU14880] | -
Heme A synthase | C00007 + C15672 <-> C00001 + C15670 | cytoplasm | - | ctaA [BSU14870] | -
Carbon-dioxide:L-glutamine amido-ligase (ADP-forming, | C00001 + C00064 + 2 C00002 + C00288 -> C00009 + C00080 + C00025 + 2 C00008 + C00169 | cytoplasm | - | (carA [BSU11230] and carB [BSU11240]) or (pyrAA [BSU15510] and pyrAB [BSU15520]) | -
Carbamoyl-phosphate:L-aspartate carbamoyltransferase | C00049 + C00169 -> C00009 + 2 C00080 + C00438 | cytoplasm | - | pyrB [BSU15490] | -
L-Histidinal:NAD+ oxidoreductase | C00001 + C00003 + C01929 <-> 2 C00080 + C00004 + C00135 | cytoplasm | - | hisD [BSU34910] | -
Butanoyl-CoA:(acceptor) 2,3-oxidoreductase | C00080 + C00004 + C00877 -> C00003 + C00136 | cytoplasm | - | acdA [BSU37170] or fadE [BSU32820] or ydbM [BSU04520] | -
2-Methylpropanoyl-CoA CoA-carbonylmutase | C00630 <-> C00136 | cytoplasm | - | - | -
ATP:NAD+ 2'-phosphotransferase | C00002 + C00003 -> C00008 + C00006 | cytoplasm | - | ppnKA [BSU11610] or ppnKB [BSU29540] | -
(S)-Malate:NADP+ oxidoreductase(oxaloacetate-decarboxylating) | C00006 + C00149 -> C00011 + C00022 + C00005 | cytoplasm | - | maeB [BSU29220] | -
5,10-methylenetetrahydrofolate:NADP+ oxidoreductase | C00006 + C00143 <-> C00005 + C00445 | cytoplasm | - | folD [BSU24310] | -
5,10-Methenyltetrahydrofolate 5-hydrolase(decyclizing) | C00001 + C00445 <-> C00080 + C00234 | cytoplasm | - | folD [BSU24310] | -
10-Formyltetrahydrofolate:L-glutamate ligase (ADP-forming) | C00025 + C00002 + C00234 -> C00009 + C00080 + C00008 + C05928 | cytoplasm | - | folC [BSU28080] | -
myo-Inositol:NAD+ 2-oxidoreductase | C00003 + C00137 <-> C00080 + C00004 + C00691 | cytoplasm | - | iolG [BSU39700] or iolX [BSU10850] or yrbE [BSU27770] | -
2,4,6/3,5-Pentahydroxycyclohexanone hydro-lyase | C00691 -> C00001 + C04287 | cytoplasm | - | iolE [BSU39720] | -
rxn03931 | C00001 + C04287 -> C00080 + C06892 | cytoplasm | 3.7.1.- | iolD [BSU39730] | -
ATP:5-dehydro-2-deoxy-D-gluconate 6-phosphotransferase | C00002 + C06892 -> C00008 + C06893 | cytoplasm | - | iolC [BSU39740] and iolB [BSU39750] | -
5-Dehydro-2-deoxy-D-glyconate-6-phosphate | C06893 <-> C00222 + C00111 | cytoplasm | - | iolJ [BSU39670] | -
L-Rhamnulose-1-phosphate lactaldehyde-lyase | C01131 <-> C00111 + C00424 | cytoplasm | - | rhaE [BSU31220] | -
D-Fructose 1-phosphate D-glyceraldehyde-3-phosphate-lyase | C01094 <-> C00111 + C00577 | cytoplasm | - | fbaA [BSU37120] | -
quinolinate synthase | C05840 + C00111 -> 2 C00001 + C00009 + C00080 + C03722 | cytoplasm | - | nadA [BSU27850] | -
L-aspartate:L-glutamine amido-ligase (AMP-forming) | C00001 + C00064 + C00002 + C00049 -> C00013 + C00025 + C00020 + C00152 | cytoplasm | - | asnO [BSU10790] or asnB [BSU30540] or asnH [BSU39920] | -
L-Asparagine:tRNA(Asn) ligase (AMP-forming) | C00002 + C00152 + C01637 -> C00013 + C00020 + C03402 | cytoplasm | - | asnS [BSU22360] | -
isoheptadecanoyl-phosphatidate cytidylyltransferase | C00063 + cpd15677 <-> C00013 + cpd15683 | cytoplasm | 2.7.7.41 | cdsA [BSU16540] | -
isoheptadecanoyl-CDPdiacylglycerol-serine O-phosphatidyltransferase | C00065 + cpd15683 -> C00080 + C00055 + cpd15689 | cytoplasm | 2.7.8.8 | pssA [BSU02270] | -
5-methyltetrahydrofolate:NADP+ oxidoreductase | C00006 + C00440 <-> C00080 + C00005 + C00143 | cytoplasm | - | samT [BSU11010] | -
5,10-Methylenetetrahydrofolate:3-methyl-2-oxobutanoate | C00001 + C00143 + C00141 <-> C00101 + C00966 | cytoplasm | - | panB [BSU22430] | -
(R)-Pantoate:NADP+ 2-oxidoreductase | C00006 + C00522 <-> C00080 + C00005 + C00966 | cytoplasm | - | panE [BSU15110] or panE [BSU14440] | -
L-Proline:NAD+ 5-oxidoreductase | C00003 + C00148 <-> C00080 + C00004 + C03912 | cytoplasm | - | proCC [BSU12910] or proH [BSU18480] or proI [BSU23800] or putB [BSU03200] | -
L-Proline:NADP+ 5-oxidoreductase | C00006 + C00148 <-> C00080 + C00005 + C03912 | cytoplasm | - | proCC [BSU12910] or proH [BSU18480] or proI [BSU23800] | -
glycolaldehyde:NAD+ oxidoreductase | C00001 + C00003 + C00266 <-> 2 C00080 + C00004 + C00160 | cytoplasm | - | aldY [BSU38830] or aldX [BSU39860] or dhaS [BSU19310] or vdhT [BSU07350] or ywdH [BSU37960] | -
(S)-2-Hydroxy-acid:oxygen 2-oxidoreductase | C00007 + C00160 -> C00027 + C00048 | cytoplasm | - | glcD [BSU28680] and glcF [BSU28690] | -
Chloroacetic acid halidohydrolase | C00001 + C06755 <-> C00080 + C00160 + C00698 | cytoplasm | - | ysaA [BSU28940] | -
Glycolate transport via proton symport | C00080 [extracellular] + C00160 [extracellular] <-> C00080 [cytoplasm] + C00160 [cytoplasm] | several | - | lutP [BSU34190] or lctP [BSU03060] | -
ATP:acetate phosphotransferase | C00080 + C00002 + C00163 -> C00008 + C02876 | cytoplasm | - | ackA [BSU29470] | -
(R)-3-Hydroxybutanoate:NAD+ oxidoreductase | C00003 + C01089 <-> C00080 + C00004 + C00164 | cytoplasm | - | yxjF [BSU38970] | -
(S)-3-Hydroxy-3-methylglutaryl-CoA acetoacetate-lyase | C00356 <-> C00024 + C00164 | cytoplasm | - | ldeG [BSU18230] | -
acetoacetate transport via proton symport | C00080 [extracellular] + C00164 [extracellular] <-> C00080 [cytoplasm] + C00164 [cytoplasm] | several | - | - | -
Prephenate hydro-lyase (decarboxylating) | C00080 + C00254 -> C00001 + C00011 + C00166 | cytoplasm | - | pheA [BSU27900] | -
L-O-Phosphoserine phosphohydrolase | C00001 + C01005 -> C00009 + C00080 + C00065 | cytoplasm | - | rsbX [BSU04740] | -
L-Valine:NAD+ oxidoreductase(deaminating) | C00001 + C00003 + C00183 <-> C00080 + C00014 + C00004 + C00141 | cytoplasm | - | bcd [BSU24080] | -
3-Carboxy-3-hydroxy-4-methylpentanoate 3-methyl-2-oxobutanoate-lyase | C00001 + C00024 + C00141 -> C00080 + C00010 + C02504 | cytoplasm | - | leuA [BSU28280] | -
Lauroyl-CoA:acetyl-CoA C-acyltransferase | C00024 + C01832 <-> C00010 + C05261 | cytoplasm | - | fadA [BSU32830] or yhfS [BSU10350] or mmgA [BSU24170] | -
(S)-3-Hydroxytetradecanoyl-CoA:NAD+ oxidoreductase | C00003 + C05260 <-> C00080 + C00004 + C05261 | cytoplasm | - | fadN [BSU32840] | -
(S)-lactaldehyde:NAD+ oxidoreductase | C00001 + C00003 + C00424 <-> 2 C00080 + C00004 + C00186 | cytoplasm | - | rhaE [BSU31220] | -
L-Threonine:NAD+ oxidoreductase | C00003 + C00188 <-> C00080 + C00004 + C03508 | cytoplasm | - | tdh [BSU16990] | -
ATP:2,3-dihydroxybenzoate adenylyltransferase | C00080 + C00002 + C00196 -> C00013 + C04030 | cytoplasm | - | dhbE [BSU31980] | -
anteisoheptadecanoyl-phosphatidate cytidylyltransferase | C00063 + cpd15678 <-> C00013 + cpd15684 | cytoplasm | 2.7.7.41 | cdsA [BSU16540] | -
anteisoheptadecanoyl-CDPdiacylglycerol-serine O-phosphatidyltransferase | C00065 + cpd15684 -> C00080 + C00055 + cpd15690 | cytoplasm | 2.7.8.8 | pssA [BSU02270] | -
2,3-dihydro-2,3-dihydroxybenzoate:NAD+ oxidoreductase | C00003 + C04171 <-> C00080 + C00004 + C00196 | cytoplasm | - | dhbA [BSU32000] | -
3-Phospho-D-glycerate:NAD+ 2-oxidoreductase | C00003 + C00197 <-> C00080 + C00004 + C03232 | cytoplasm | - | serA [BSU23070] | -
3-Phosphoserine:2-oxoglutarate aminotransferase | C00026 + C01005 <-> C00025 + C03232 | cytoplasm | - | serC [BSU10020] | -
L-Glutamate racemase | C00025 <-> C00217 | cytoplasm | - | rcmE [BSU28390] or murI [BSU26810] | -
D-Phenylalanine:2-oxoglutarate aminotransferase | C00026 + C02265 <-> C00217 + C00166 | cytoplasm | - | dat [BSU09670] | -
UDP-N-acetylmuramoyl-L-alanine:D-glutamate ligase(ADP-forming) | C00002 + C00217 + C01212 -> C00009 + C00080 + C00008 + C00692 | cytoplasm | - | murD [BSU15200] | -
D-Glucono-1,5-lactone lactonohydrolase | C00001 + C00198 <-> C00080 + C00257 | cytoplasm | - | yvrE [BSU33200] | -
ATP:D-Gluconate 6-phosphotransferase | C00002 + C00257 -> C00008 + C00345 | cytoplasm | - | gntK [BSU40060] | -
6-Phospho-D-gluconate transport in/out via proton symport | C00080 [extracellular] + C00345 [extracellular] <-> C00080 [cytoplasm] + C00345 [cytoplasm] | several | - | - | -
beta-D-Glucose:NAD+ 1-oxoreductase | C00003 + C00221 <-> C00080 + C00004 + C00198 | cytoplasm | - | ycdF [BSU02830] or gdh [BSU03930] | -
2-Dehydro-3-deoxy-D-gluconate:NAD+ 5-oxidoreductase | C00003 + C00204 <-> C00080 + C00004 + C04349 | cytoplasm | - | kduD [BSU22140] | -
Maltose:orthophosphate 1-beta-D-glucosyltransferase | C00009 + C00080 + C00208 <-> C00267 + C00663 | cytoplasm | - | mdxK [BSU34570] | -
alpha-D-Glucoside glucohydrolase | C00001 + C05402 <-> C00267 + C00124 | cytoplasm | - | melA [BSU30300] | -
ATP:D-galactose 1-phosphotransferase | C00002 + C00124 -> C00008 + C00446 | cytoplasm | - | galK [BSU38200] | -
Raffinose galactohydrolase | C00001 + C00492 <-> C00089 + C00124 | cytoplasm | - | melA [BSU30300] | -
Lactose galactohydrolase | C00001 + C00243 <-> C00267 + C00124 | cytoplasm | - | ganA [BSU34130] or rhgZ [BSU07080] | -
a-galactosidase (stachyose) | C00001 + C01613 <-> C00124 + C00492 | cytoplasm | - | melA [BSU30300] | -
rxn03838 | C00001 + C05404 <-> C00124 + C05402 | cytoplasm | - | melA [BSU30300] | -
D-galactose transport in via proton symport | C00080 [extracellular] + C00124 [extracellular] <-> C00080 [cytoplasm] + C00124 [cytoplasm] | several | - | araE [BSU33960] | -
2-Oxo-4-methyl-3-carboxypentanoate decarboxylation | C00080 + C04236 -> C00011 + C00233 | cytoplasm | - | - | -
dCMP aminohydrolase | C00001 + C00080 + C00239 -> C00014 + C00365 | cytoplasm | - | comEB [BSU25580] | -
Xanthosine-5'-phosphate:ammonia ligase (AMP-forming) | C00014 + C00002 + C00655 -> C00013 + C00080 + C00020 + C00144 | cytoplasm | - | - | -
ATP:(d)GMP phosphotransferase | C00002 + C00144 -> C00008 + C00035 | cytoplasm | - | gmk [BSU15680] | -
guanylate kinase (GMP:dATP) | C00144 + C00131 <-> C00035 + C00206 | cytoplasm | - | gmk [BSU15680] | -
ATP:nucleoside-diphosphate phosphatransferase | C00002 + C00206 -> C00008 + C00131 | cytoplasm | - | ndk [BSU22730] | -
dATP:cytidine 5'-phosphotransferase | C00475 + C00131 -> C00055 + C00206 | cytoplasm | - | udk [BSU27330] | -
dATP:uridine 5'-phosphotransferase | C00299 + C00131 -> C00105 + C00206 | cytoplasm | - | udk [BSU27330] | -
ITP:uridine 5'-phosphotransferase | C00081 + C00299 <-> C00105 + C00104 | cytoplasm | - | udk [BSU27330] | -
ATP:nucleoside-diphosphate phosphatransferase | C00002 + C00104 -> C00008 + C00081 | cytoplasm | - | ndk [BSU22730] | -
ITP diphosphohydrolase | C00001 + C00081 -> C00009 + C00080 + C00104 | cytoplasm | - | rdgB [BSU28360] | -
Guanine aminohydrolase | C00001 + C00080 + C00242 -> C00014 + C00385 | cytoplasm | - | guaN [BSU13170] | -
L-Isoleucine:NAD+ oxidoreductase(deaminating) | C00001 + C00003 + C00407 <-> C00080 + C00014 + C00004 + C00671 | cytoplasm | - | bcd [BSU24080] | -
ATP:butyrate 1-phosphotransferase | C00080 + C00002 + C00246 -> C00008 + C02527 | cytoplasm | - | buk [BSU24070] | -
(R)-Glycerate:NAD+ oxidoreductase | C00003 + C00258 <-> C00080 + C00004 + C01146 | cytoplasm | - | ohaC [BSU13960] | -
(R,R)-Tartrate carboxy-lyase | C00080 + C00898 -> C00011 + C00258 | cytoplasm | - | ycsA [BSU04000] | -
ATP:(R)-glycerate 3-phosphotransferase | C00002 + C00258 -> C00008 + C00197 | cytoplasm | - | glxK [BSU40040] | -
2-Phospho-D-glycerate 2,3-phosphomutase | C00631 <-> C00197 | cytoplasm | - | pgm [BSU33910] | -
3-Phospho-D-glycerate transport in/out via proton symport | C00080 [extracellular] + C00197 [extracellular] <-> C00080 [cytoplasm] + C00197 [cytoplasm] | several | - | - | -
L-Arabitol:NAD+ 1-oxidoreductase | C00003 + C00532 <-> C00080 + C00004 + C00259 | cytoplasm | - | - | -
L-Homoserine:NADP+ oxidoreductase | C00006 + C00263 <-> C00080 + C00005 + C00441 | cytoplasm | - | hom [BSU32260] | -
NADPH:6,7-dihydropteridine oxidoreductase | C00080 + C00005 + C00268 <-> C00006 + C00272 | cytoplasm | - | ydgI [BSU05660] or hypO [BSU07830] or ydfN [BSU05480] or noxC [BSU19550] | -
Isocitrate:NADP+ oxidoreductase (decarboxylating) | C00006 + C00311 <-> C00080 + C00005 + C05379 | cytoplasm | - | icd [BSU29130] | -